KBase model GCF_000027305.1: Inorganic Ion Transport and Metabolism
Organism: Haemophilus influenzae Rd KW20
5 reactions and 7 genes.
The model file names no subsystems; reactions are grouped by the subsystem or pathway that their identifiers have in BiGG, VMH, KEGG or MetaCyc, so a group may be only a fragment of its pathway.

1. phosphate-transporting ATPase (rxn05145_c0), EC 3.6.3.27, 3.A.1.7.-, 7.3.2.1
   H2O [cytosol] + ATP [cytosol] + Phosphate [extracellular space] ⇌ ADP [cytosol] + 2 Phosphate [cytosol] + H+ [cytosol]
   Genes: HI1381 and HI1382 and HI1383m

2. zinc transport via ABC system (rxn05150_c0), EC 3.A.1.15.-, 7.2.2.s
   H2O [cytosol] + ATP [cytosol] + Zn2+ [extracellular space] → ADP [cytosol] + Phosphate [cytosol] + Zn2+ [cytosol] + H+ [cytosol]
   Genes: HI0119 and HI0407 and HI0408

3. sulfate-transporting ATPase (rxn05153_c0), EC 3.6.3.25
   H2O [cytosol] + ATP [cytosol] + Sulfate [extracellular space] → ADP [cytosol] + Phosphate [cytosol] + Sulfate [cytosol] + H+ [cytosol]
   Genes: HI1102

4. Hydrogen sulfide oxidation (rxn08688_c0)
   Sulfate + H+ → 2 O2 + H2S  (cytosol)

5. ATP phosphohydrolase (ferric-ion-transporting) (rxn05195_c0), EC 3.6.3.30, 7.2.2.e
   H2O [cytosol] + ATP [cytosol] + fe3 [extracellular space] → ADP [cytosol] + Phosphate [cytosol] + H+ [cytosol] + fe3 [cytosol]

Genes: HI1381, HI1382, HI1383m, HI0119, HI0407, HI0408, HI1102